One subsystem of gimme_rna_output (diCenzo-GC/Tn-Core), a genome-scale metabolic model of an organism or community that the file does not name: 14 reactions and 29 genes.
The model file names no subsystems; reactions are grouped by the subsystem or pathway that their identifiers have in BiGG, VMH, KEGG or MetaCyc, so a group may be only a fragment of its pathway.

1. L-1-Pyrroline-5-carboxylate:NAD+ oxidoreductase, EC 1.5.1.12
   2 H2O + NAD + 1-Pyrroline-5-carboxylate -> H+ + NADH + L-Glutamate  (cytosol)
   Genes: smc02181
   Note: PROTEIN_ASSOCIATION:putA;KEGG_RID:R00707;PROTEIN_CLASS:1.5.1.12 Closed in the default model.

2. L-Glutamate:ammonia ligase (ADP-forming), EC 6.3.1.2
   ATP + L-Glutamate + NH3 -> H+ + ADP + Phosphate + L-Glutamine  (cytosol)
   Genes: smc00948 or smb20745 or smc00762 or smc01594 or smc02352
   Note: PROTEIN_ASSOCIATION:(glnA or glnII or smc00762 or smc01594 or smc02352);KEGG_RID:R00253;PROTEIN_CLASS:6.3.1.2

3. L-Glutamine:D-fructose-6-phosphate aminotransferase (hexose, EC 2.6.1.16
   D-fructose-6-phosphate + L-Glutamine <-> L-Glutamate + D-Glucosamine phosphate  (cytosol)
   Genes: sma0878 or smc00231
   Note: PROTEIN_ASSOCIATION:(nodM or glmS);KEGG_RID:R00768;PROTEIN_CLASS:2.6.1.16

4. L-Aspartate:2-oxoglutarate aminotransferase, EC 2.6.1.1
   L-Aspartate + 2-Oxoglutarate <-> Oxaloacetate + L-Glutamate  (cytosol)
   Genes: smc04326 or smc01578 or smc00294 or smc00387 or smc02262 or smb20039 or smc01969 or smc04386
   Note: PROTEIN_ASSOCIATION:(smc04326 or aatA or smc00294 or tatA or smc02262 or smb20039 or smc01969 or aatB);KEGG_RID:R00355;PROTEIN_CLASS:2.6.1.1

5. L-Glutamate:NADP+ oxidoreductase (transaminating), EC 1.4.1.13
   NADP + 2 L-Glutamate <-> H+ + NADPH + L-Glutamine + 2-Oxoglutarate  (cytosol)
   Genes: (smc04026 or smc01814) and smc04028
   Note: PROTEIN_ASSOCIATION:((gltD or smc01814) and gltB);KEGG_RID:R00114;PROTEIN_CLASS:1.4.1.13

6. L-Glutamine amidohydrolase, EC 3.5.1.2, 3.5.1.38, 6.3.5.4
   H2O + L-Glutamine -> L-Glutamate + NH3  (cytosol)
   Genes: smc00486
   Note: PROTEIN_ASSOCIATION:glsA;KEGG_RID:R00256;PROTEIN_CLASS:6.3.5.5 Closed in the default model.

7. L-Glutamate:NAD+ oxidoreductase (deaminating), EC 1.4.1.2, 1.4.1.3, 1.4.1.4
   H2O + NAD + L-Glutamate -> H+ + NADH + NH3 + 2-Oxoglutarate  (cytosol)
   Genes: smc04085
   Note: PROTEIN_ASSOCIATION:smc04085;KEGG_RID:R00243;PROTEIN_CLASS:1.4.1.4 Closed in the default model.

8. L-Glutamate:NADP+ oxidoreductase (deaminating), EC 1.4.1.3, 1.4.1.4
   H2O + NADP + L-Glutamate -> H+ + NADPH + NH3 + 2-Oxoglutarate  (cytosol)
   Genes: sma0228
   Note: PROTEIN_ASSOCIATION:gdhA;PROTEIN_CLASS:1.4.1.4 Closed in the default model.

9. L-aspartate:L-glutamine amido-ligase (AMP-forming), EC 6.3.5.4
   ATP + H2O + L-Aspartate + L-Glutamine -> PPi + L-Glutamate + AMP + L-Asparagine  (cytosol)
   Genes: smb20652
   Note: PROTEIN_ASSOCIATION:asnB;KEGG_RID:R00578;PROTEIN_CLASS:6.3.5.4

10. L-Aspartic acid:oxygen oxidoreductase (deaminating), EC 1.4.3.16, 1.4.3.2
   H2O + O2 + L-Aspartate -> H2O2 + Oxaloacetate + NH3  (cytosol)
   Genes: smc02599
   Note: PROTEIN_ASSOCIATION:nadB;KEGG_RID:R00357;PROTEIN_CLASS:1.4.3.16

11. L-Citrulline:L-aspartate ligase (AMP-forming), EC 6.3.4.5
   ATP + L-Aspartate + Citrulline <-> L-Argininosuccinate + PPi + AMP  (cytosol)
   Genes: smc03826
   Note: PROTEIN_ASSOCIATION:argG;KEGG_RID:R01954;PROTEIN_CLASS:6.3.4.5

12. N-(L-Argininosuccinate) arginie-lyase, EC 4.3.2.1
   L-Argininosuccinate <-> Fumarate + L-Arginine  (cytosol)
   Genes: smc00725 or smb21094
   Note: PROTEIN_ASSOCIATION:(argH1 or argH2);KEGG_RID:R01086;PROTEIN_CLASS:4.3.2.1

13. L-Alanine:glyoxylate aminotransferase, EC 2.6.1.44
   L-Alanine + Glyoxalate <-> Glycine + Pyruvate  (cytosol)
   Genes: sma1495 and sma1495
   Note: PROTEIN_ASSOCIATION:(sma1495 and sma1495);KEGG_RID:R00369;PROTEIN_CLASS:2.6.1.44

14. L-Alanine:NAD+ oxidoreductase (deaminating), EC 1.4.1.1
   H2O + NAD + L-Alanine <-> H+ + NADH + Pyruvate + NH3  (cytosol)
   Genes: smc01169
   Note: PROTEIN_ASSOCIATION:ald;KEGG_RID:R00396;PROTEIN_CLASS:1.4.1.1

Genes: smc00725, smb21094, smc02181, smc00948, smb20745, smc00762, smc01594, smc02352, smc02599, sma0878, smc00231, smc04326, smc01578, smc00294, smc00387, smc02262, smb20039, smc01969, smc04386, smc03826, smc04026, smc01814, smc04028, sma1495, smc00486, smc01169, smc04085, smb20652, sma0228

Subsystem: Alanine, aspartate and glutamate metabolism